Cardiolipin Biosynthesis CL(i-16:0/a-17:0/i-22:0/a-25:0) (PW375148)

Organism: Homo sapiens
Category: Metabolic

Reactions among these elements
1. Dihydroxyacetone phosphate + NADH => Glycerol 3-phosphate + NAD; enzyme: Glycerol-3-phosphate dehydrogenase [NAD(+)], cytoplasmic (GPD1)

Proteins
Glycerol-3-phosphate dehydrogenase [NAD(+)], cytoplasmic (GPD1, P21695); 1-Acyl-sn-glycerol-3-phosphate acyltransferase epsilon (AGPAT5, Q9NUQ2); Phosphatidate cytidylyltransferase 2 (CDS2, O95674); CDP-diacylglycerol--glycerol-3-phosphate 3-phosphatidyltransferase, mitochondrial (PGS1, Q32NB8); Phosphatidylglycerophosphatase and protein-tyrosine phosphatase 1 (PTPMT1, Q8WUK0); Cardiolipin synthase (CRLS1, Q9UJA2); Glycerol-3-phosphate acyltransferase

Genes in the diagram
GPAM

Metabolites
Anteisoheptadecanoyl-CoA; CDP-DG(i-16:0/a-17:0); CDP-DG(i-22:0/a-25:0); Coenzyme A; Cytidine monophosphate; Cytidine triphosphate; Dihydroxyacetone phosphate; Glycerol 3-phosphate; Hydrogen Ion; Isohexadecanoyl-CoA; NAD; NADH; PG(16:0/16:0); Phosphate; Pyrophosphate; Water

Summary
Cardiolipin (CL) is an important component of the inner mitochondrial membrane where it constitutes about 20% of the total lipid composition. It is essential for the optimal function of numerous enzymes that are involved in mitochondrial energy metabolism (Wikipedia). Cardiolipin biosynthesis occurs mainly in the mitochondria, but there also exists an alternative synthesis route for CDP-diacylglycerol that takes place in the endoplasmic reticulum. This second route may supplement this pathway. All membrane-localized enzymes are coloured dark green in the image. First, dihydroxyacetone phosphate (or glycerone phosphate) from glycolysis is used by the cytosolic enzyme glycerol-3-phosphate dehydrogenase [NAD(+)] to synthesize sn-glycerol 3-phosphate. Second, the mitochondrial outer membrane enzyme glycerol-3-phosphate acyltransferase esterifies an acyl-group to the sn-1 position of sn-glycerol 3-phosphate to form 1-acyl-sn-glycerol 3-phosphate (lysophosphatidic acid or LPA). Third, the enzyme 1-acyl-sn-glycerol-3-phosphate acyltransferase converts LPA into phosphatidic acid (PA or 1,2-diacyl-sn-glycerol 3-phosphate) by esterifying an acyl-group to the sn-2 position of the glycerol backbone. PA is then transferred to the inner mitochondrial membrane to continue cardiolipin synthesis. Fourth, magnesium-dependent phosphatidate cytidylyltransferase catalyzes the conversion of PA into CDP-diacylglycerol. Fifth, CDP-diacylglycerol--glycerol-3-phosphate 3-phosphatidyltransferase synthesizes phosphatidylglycerophosphate (PGP). Sixth, phosphatidylglycerophosphatase and protein-tyrosine phosphatase dephosphorylates PGP to form phosphatidylglycerol (PG). Last, cardiolipin synthase catalyzes the synthesis of cardiolipin by transferring a phosphatidyl group from a second CDP-diacylglycerol to PG. It requires a divalent metal cation cofactor.

References
PMID 16678169, PMID 21173190, PMID 22409430, PMID 16460752